Cardiolipin Biosynthesis CL(18:2(9Z,12Z)/20:3(11Z,14Z,17Z)/20:5(5Z,8Z,11Z,14Z,17Z)/20:5(5Z,8Z,11Z,14Z,17Z)) (SMP0332477, PW338177)

Organism: Mus musculus
Category: Metabolite Pathway / Metabolic
Propagated by homology from PW249936

Summary:
Cardiolipin (CL) is an important component of the inner mitochondrial membrane where it constitutes about 20% of the total lipid composition. It is essential for the optimal function of numerous enzymes that are involved in mitochondrial energy metabolism (Wikipedia). Cardiolipin biosynthesis occurs mainly in the mitochondria, but there also exists an alternative synthesis route for CDP-diacylglycerol that takes place in the endoplasmic reticulum. This second route may supplement this pathway. All membrane-localized enzymes are coloured dark green in the image. First, dihydroxyacetone phosphate (or glycerone phosphate) from glycolysis is used by the cytosolic enzyme glycerol-3-phosphate dehydrogenase [NAD(+)] to synthesize sn-glycerol 3-phosphate. Second, the mitochondrial outer membrane enzyme glycerol-3-phosphate acyltransferase esterifies an acyl-group to the sn-1 position of sn-glycerol 3-phosphate to form 1-acyl-sn-glycerol 3-phosphate (lysophosphatidic acid or LPA). Third, the enzyme 1-acyl-sn-glycerol-3-phosphate acyltransferase converts LPA into phosphatidic acid (PA or 1,2-diacyl-sn-glycerol 3-phosphate) by esterifying an acyl-group to the sn-2 position of the glycerol backbone. PA is then transferred to the inner mitochondrial membrane to continue cardiolipin synthesis. Fourth, magnesium-dependent phosphatidate cytidylyltransferase catalyzes the conversion of PA into CDP-diacylglycerol. Fifth, CDP-diacylglycerol--glycerol-3-phosphate 3-phosphatidyltransferase synthesizes phosphatidylglycerophosphate (PGP). Sixth, phosphatidylglycerophosphatase and protein-tyrosine phosphatase dephosphorylates PGP to form phosphatidylglycerol (PG). Last, cardiolipin synthase catalyzes the synthesis of cardiolipin by transferring a phosphatidyl group from a second CDP-diacylglycerol to PG. It requires a divalent metal cation cofactor.

Proteins:
Glycerol-3-phosphate dehydrogenase [NAD(+)], cytoplasmic (Gpd1, P13707); Glycerol-3-phosphate dehydrogenase [NAD(+)], cytoplasmic (Gpd1, Q5DTS5); 1-Acyl-sn-glycerol-3-phosphate acyltransferase epsilon (Agpat5, Q9D1E8); 1-acyl-sn-glycerol-3-phosphate acyltransferase epsilon (Agpat5, Q8CGN6); Phosphatidate cytidylyltransferase 2 (Cds2, Q99L43); Phosphatidate cytidylyltransferase 2 (Cds2, Q6NSU1); CDP-diacylglycerol--glycerol-3-phosphate 3-phosphatidyltransferase, mitochondrial (Pgs1, Q8BHF7); CDP-diacylglycerol--glycerol-3-phosphate 3-phosphatidyltransferase, mitochondrial (Pgs1, Q8R4R7); Phosphatidylglycerophosphatase and protein-tyrosine phosphatase 1 (Ptpmt1, Q66GT5); Phosphatidylglycerophosphatase and protein-tyrosine phosphatase 1 (Ptpmt1, Q9D622); Glycerol-3-phosphate acyltransferase; Cardiolipin synthase

Genes in the diagram:
Gpam, Crls1

Metabolites:
CDP-DG(20:5(5Z,8Z,11Z,14Z,17Z)/20:5(5Z,8Z,11Z,14Z,17Z)); Coenzyme A; Cytidine monophosphate; Cytidine triphosphate; Dihydroxyacetone phosphate; Eicosatrienoyl-CoA; Glycerol 3-phosphate; Hydrogen Ion; Linoleoyl-CoA; LysoPA(18:2(9Z,12Z)/0:0); NAD; NADH; PG(16:0/16:0); Phosphate; Pyrophosphate; Water

Reactions among these elements:
1. Dihydroxyacetone phosphate + NADH => Glycerol 3-phosphate + NAD; catalysed by Glycerol-3-phosphate dehydrogenase [NAD(+)], cytoplasmic (Gpd1)
2. Linoleoyl-CoA + Glycerol 3-phosphate => Coenzyme A + LysoPA(18:2(9Z,12Z)/0:0); catalysed by Glycerol-3-phosphate acyltransferase (Gpam), glycerol-3-phosphate acyltransferase

References:
PMID 3027100, PMID 3755721, PMID 3015943, PMID 1721057, PMID 16682971, PMID 16141072